Lactobacillus crispatus ST1 (Tjmoutinho/Lactobacillus): Thiamine metabolism
Organism: Lactobacillus crispatus ST1
6 reactions and 5 genes.
The model file names no subsystems; reactions are grouped by the subsystem or pathway that their identifiers have in BiGG, VMH, KEGG or MetaCyc, so a group may be only a fragment of its pathway.

1. ATP:thiamine diphosphotransferase (rxn00440_c), EC 2.7.6.2
   ATP + Thiamin <=> AMP + TPP + H+  (cytosol)
   Genes: 748671_._3_._peg_._1299

2. ATP:thiamin-phosphate phosphotransferase (rxn00438_c), EC 2.7.4.16
   ATP + H+ + Thiamine phosphate <=> ADP + TPP  (cytosol)
   Genes: 748671_._3_._peg_._1152

3. Thiamin hydrolase (rxn01537_c), EC 3.5.99.2
   H2O + Thiamin => H+ + Toxopyrimidine + 4-Methyl-5--2-hydroxyethyl-thiazole  (cytosol)
   Genes: 748671_._3_._peg_._1949

4. ATP:4-amino-5-hydroxymethyl-2-methylpyrimidine 5-phosphotransferase (rxn02484_c), EC 2.7.1.49
   ATP + Toxopyrimidine <=> ADP + H+ + 4-Amino-5-phosphomethyl-2-methylpyrimidine  (cytosol)
   Genes: 748671_._3_._peg_._1873

5. ATP:4-amino-2-methyl-5-phosphomethylpyrimidine phosphotransferase (rxn03108_c), EC 2.7.4.7
   ATP + H+ + 4-Amino-5-phosphomethyl-2-methylpyrimidine <=> ADP + 4-Amino-2-methyl-5-diphosphomethylpyrimidine  (cytosol)
   Genes: 748671_._3_._peg_._1873

6. 1-Deoxy-D-xylulose-5-phosphate pyruvate-lyase (carboxylating) (rxn03909_c), EC 2.2.1.7
   Pyruvate + H+ + Glyceraldehyde3-phosphate => CO2 + 1-deoxy-D-xylulose5-phosphate  (cytosol)
   Genes: 748671_._3_._peg_._348